Selenocompound metabolism in Pseudoxanthomonas spadix (strain BD-a59)
Subsystem of Path2Models BMID000000141005, a genome-scale metabolic model of Pseudoxanthomonas spadix (strain BD-a59). It holds 10 reactions and 9 genes.
The model assigns no subsystems; reactions are grouped by the KEGG pathway of their KEGG reaction, so a group may be only a fragment of its pathway. Arrows are two-way because the pipeline did not curate directions.

reaction | equation | compartment | EC | gene rule | PMID
MNXR15372_i: Hydrogen selenide:NADP+ oxidoreductase | 2 H(+) + 3 H2O + 3 NADP(+) + hydrogen selenide <-> 5 H(+) + selenous acid + 3 NADPH | intracellular | 1.8.1.2, 1.8.1.9 | DSC_09420 | -
MNXR61124_i: R09367 | H(+) + selenous acid + 4 glutathione <-> glutathione disulfide(2-) + 3 H2O + selenodiglutathione(2-) | intracellular | - | - | -
MNXR57189_i: L-selenocysteine selenide-lyase (L-alanine-forming) | H(+) + L-alanine zwitterion + an oxidized electron acceptor + hydrogen selenide <-> AH2 + L-selenocysteine zwitterion | intracellular | 4.4.1.16 | DSC_05790 | -
MNXR15849_i: O-phosphorylhomoserine:selenocysteine Se-(3-amino-3-carboxypropyl)transferase | H(+) + O-phosphonato-L-homoserine(2-) + L-selenocysteine zwitterion <-> H(+) + L-selenocystathionine + phosphate | intracellular | 2.5.1.-, 2.5.1.48 | DSC_13380 | -
MNXR11613_i: O4-succinyl-L-homoserine:L-selenocysteine Se-(3-amino-3-carboxypropyl)transferase | H(+) + L-selenocystathionine + succinate(2-) <-> L-selenocysteine zwitterion + O-succinyl-L-homoserinate(1-) | intracellular | 2.5.1.48 | DSC_13380 | -
MNXR55908_i: ATP:selenate adenylyltransferase | 2 H(+) + selenic acid + ATP <-> 2 H(+) + diphosphate(3-) + adenosine 5'-phosphoselenate | intracellular | 2.7.7.4 | DSC_03590 or DSC_03595 or MetaCyc_GH5V_522_MONOMER or MetaCyc_GH5V_523_MONOMER | -
MNXR59708_i: Selenomethionine:tRNAMet ligase (AMP-forming) | diphosphate(3-) + AMP + Sem-tRNA(Met) <-> L-selenomethionine + ATP + tRNA(Met) | intracellular | 6.1.1.10 | DSC_06925 | -
MNXR61122_i: 5-methyltetrahydropteroyltri-L-glutamate:L-selenohomocysteine Se-methyltransferase | 5 H(+) + L-selenomethionine + tetrahydropteroyltri-L-glutamate(4-) <-> 5 H(+) + selenohomocysteine + 5-methyltetrahydropteroyltri-L-glutamate(4-) | intracellular | 2.1.1.13, 2.1.1.14 | DSC_08390 | -
MNXR61123_i: Se-methyl-L-selenocysteine methaneselenol-lyase (deaminating; pyruvate-forming) | H2O + Se-methyl-L-selenocysteine zwitterion <-> NH4(+) + pyruvate + methylselenol | intracellular | 4.4.1.16 | DSC_05790 | -
MNXR61128_i: methaneselenol:NADP+ oxidoreductase | 2 H2O + 2 NADP(+) + methylselenol <-> 2 H(+) + Methylselenic acid + 2 NADPH | intracellular | 1.8.1.9 | DSC_09420 | -